A KEGG organism pathway
Organism: Brucella canis HSK A52141 (Prokaryotes > Bacteria > Alphaproteobacteria > Brucella)
The steps and any description are KEGG's general ones. This genome's genes are matched to them by orthology.

Reactions:
Lactoyl-CoA => (S)-Lactate. Lactoyl-CoA + Acetate <=> (S)-Lactate + Acetyl-CoA (R05508, EC 2.8.3.1). Catalysed by propionate CoA-transferase: BCA52141_I1933.
Acrylamide => Acrylic acid. Acrylic acid + Ammonia <=> Acrylamide + H2O (R05551, EC 3.5.1.4). Catalysed by amidase: BCA52141_II1082, BCA52141_II1416.
3-Vinylcatechol => 2-Hydroxy-6-oxoocta-2,4,7-trienoate. 3-Vinylcatechol + Oxygen <=> 2-Hydroxy-6-oxoocta-2,4,7-trienoate (R05404, EC 1.13.11.2). Catalysed by catechol 2,3-dioxygenase: BCA52141_I0371.
2-Phenylacetamide => Phenylacetic acid. 2-Phenylacetamide + H2O <=> Phenylacetic acid + Ammonia (R02540, EC 3.5.1.4). Catalysed by amidase: BCA52141_II1082, BCA52141_II1416.

Name of this pathway: Styrene degradation - Brucella canis HSK A52141
KEGG pathway bsk00643
Class: Metabolism > Xenobiotics biodegradation and metabolism
